One subsystem of blankName (saracardoso/Metabolic_Models), a genome-scale metabolic model of Homo sapiens: 15 reactions and 13 genes.

1. MAR04592, EC 1.1.1.21
   D-xylose + H+ + NADPH => NADP+ + xylitol  (cytosol)
   Genes: AKR1B1 or AKR1B10 Closed in the default model.

2. MAR04591, EC 1.1.1.15
   NAD+ + xylitol => H+ + L-xylulose + NADH  (cytosol)
   Genes: PECR or MECR
   Evidence: PMID 13373783

3. MAR04590, EC 1.1.1.10
   H+ + L-xylulose + NADPH => NADP+ + xylitol  (cytosol)
   Genes: DCXR
   Evidence: PMID 28341, 4397414, 6821187

4. MAR04593, EC 1.1.1.9
   NAD+ + xylitol => D-xylulose + H+ + NADH  (cytosol)
   Genes: SORD

5. MAR04595, EC 2.7.1.17
   ADP + D-xylulose-5-phosphate + H+ <=> ATP + D-xylulose  (cytosol)
   Genes: XYLB

6. MAR08342
   H+ + L-xylulose + NADH <=> L-arabitol + NAD+  (cytosol)

7. MAR08353
   3-dehydro-L-gulonate + H+ <=> CO2 + L-xylulose  (cytosol)

8. MAR08341, EC 1.1.1.21, 1.1.1.2
   H+ + L-arabinose + NADPH => L-arabitol + NADP+  (cytosol)
   Genes: AKR7A2 or AKR1B1 or AKR1A1

9. MAR08344
   glucuronate + H+ + NADPH <=> L-gulonate + NADP+  (endoplasmic reticulum)
   Genes: AKR1A1

10. MAR08352
   3-dehydro-L-gulonate + H+ + NADH <=> L-gulonate + NAD+  (cytosol)
   Genes: CRYL1

11. MAR06537, EC 1.1.1.2
   glucuronate + H+ + NADPH <=> L-gulonate + NADP+  (cytosol)
   Genes: AKR1A1
   Evidence: PMID 1748675

12. MAR08726
   ATP + D-ribulose => ADP + H+ + ribulose-5-phosphate  (cytosol)
   Genes: RBKS

13. MAR08727, EC 2.4.1.117
   H2O + UDP-glucuronate => D-glucuronate 1-phosphate + 2 H+ + UMP  (cytosol)
   Genes: ALG5

14. MAR08728
   D-glucuronate 1-phosphate + H2O => glucuronate + Pi  (cytosol)

15. MAR08729, EC 4.1.1.35
   H2O + UDP-glucuronate => glucuronate + H+ + UDP  (cytosol)
   Genes: UXS1

Genes: DCXR, PECR, MECR, AKR1B1, AKR1B10, SORD, XYLB, AKR7A2, AKR1A1, CRYL1, RBKS, ALG5, UXS1

Subsystem: Pentose and glucuronate interconversions